2702.445 (emmamglass/bacterialvaginosis_interactions): Phenylalanine metabolism
Organism: Gardnerella vaginalis
7 reactions and 5 genes.
The model file names no subsystems; reactions are grouped by the subsystem or pathway that their identifiers have in BiGG, VMH, KEGG or MetaCyc, so a group may be only a fragment of its pathway.
The model names genes by KEGG entries, such as gvh:HMPREF9231_0240. These are probably homologs, not this organism's own genes.

reaction | equation | compartment | EC | gene rule | PMID
Acetaldehyde Dehydrogenase (Acetylating) | Acetaldehyde + NAD + CoA <-> NADH + Acetyl-CoA + H+ | cytosol | 1.2.1.10 | gvh:HMPREF9231_0240 | -
Phenylalanine Transaminase | L-Glutamate + Phenylpyruvate <-> 2-Oxoglutarate + L-Phenylalanine | cytosol | 2.6.1.1, 2.6.1.5, 2.6.1.57 | gvh:HMPREF9231_0222 | -
Phenylpyruvate keto-enol-isomerase | Phenylpyruvate <-> enol-Phenylpyruvate | cytosol | 5.3.2.1 | sye:Syncc9902_1470 | -
2-phenylacetamide amidohydrolase | 2-Phenylacetamide + H2O + H+ <-> PACT + NH3 | cytosol | 3.5.1.4 | lagg:B0E33_10030 | -
Phenylacetate:CoA ligase | ATP + CoA + PACT -> Phenylacetyl-CoA + PPi + AMP + 2 H+ | cytosol | 6.2.1.30 | - | -
Aldehyde:NADP+ oxidoreductase | H2O + NADP + alpha-Tolualdehyde <-> NADPH + H+ + PACT | cytosol | 1.2.1.5 | - | -
N-Benzoylglycine amidohydrolase | Hippurate + H2O <-> Glycine + Benzoate | cytosol | 3.5.1.32 | spe:Spro_3206 | -